Pathway: Carbon fixation pathways in prokaryotes - Corynebacterium diphtheriae C7 (beta)
KEGG pathway cds00720
Organism: Corynebacterium diphtheriae C7 (beta) (Prokaryotes > Bacteria > Actinomycetota > Corynebacterium)
Projected from a reference pathway through KEGG orthologs, so not all of it need apply to this organism.
Class: Metabolism > Energy metabolism

## Phosphate acetyltransferase-acetate kinase pathway, acetyl-CoA => acetate (module M00579, complete in this genome)
1. Acetyl-CoA <=> Acetyl phosphate. Acetyl-CoA + Orthophosphate <=> CoA + Acetyl phosphate (R00230, EC 2.3.1.8). Catalysed by phosphate acetyltransferase: pta (CDC7B_2005).
2. Acetyl phosphate <=> Acetate. ATP + Acetate <=> ADP + Acetyl phosphate (R00315, EC 2.7.2.1). Catalysed by acetate kinase: ackA (CDC7B_2004).

## Reductive citrate cycle (Arnon-Buchanan cycle) (module M00173, partly present)
1. Acetyl-CoA => Pyruvate. Reaction R01196 or R10866. No gene is listed for this step.
2. Pyruvate => Phosphoenolpyruvate. Reaction R00199 or R00206. No gene is listed for this step.
3. Phosphoenolpyruvate => Oxaloacetate. Orthophosphate + Oxaloacetate <=> H2O + Phosphoenolpyruvate + CO2 (R00345, EC 4.1.1.31). Catalysed by phosphoenolpyruvate carboxylase: ppc (CDC7B_1044).
  Alternative to steps 2-3: Pyruvate => Oxaloacetate. ATP + Pyruvate + HCO3- <=> ADP + Orthophosphate + Oxaloacetate (R00344, EC 6.4.1.1). Catalysed by pyruvate carboxylase: pyc (CDC7B_0599).
4. Oxaloacetate => (S)-Malate. (S)-Malate + NAD+ <=> Oxaloacetate + NADH + H+ (R00342, EC 1.1.1.37). Catalysed by malate dehydrogenase: mdh (CDC7B_1769).
5. (S)-Malate <=> Fumarate. (S)-Malate <=> Fumarate + H2O (R01082, EC 4.2.1.2). Catalysed by fumarate hydratase, class II: fum (CDC7B_0853).
6. Fumarate <=> Succinate. Quinone + Succinate <=> Hydroquinone + Fumarate (R02164, EC 1.3.5.1). Catalysed by succinate dehydrogenase flavoprotein subunit: sdhA (CDC7B_0316); succinate dehydrogenase iron-sulfur subunit: sdhC (CDC7B_0317); succinate dehydrogenase cytochrome b subunit: sdhB (CDC7B_0315).
7. Succinate => Succinyl-CoA. Reaction R00405. No gene is listed for this step.
8. Succinyl-CoA => 2-Oxoglutarate. Reaction R01197. No gene is listed for this step.
9. 2-Oxoglutarate => Isocitrate. Isocitrate + NADP+ <=> 2-Oxoglutarate + CO2 + NADPH + H+ (R00267, EC 1.1.1.42). Catalysed by isocitrate dehydrogenase: icd (CDC7B_0583).
10. Isocitrate => cis-Aconitate. Isocitrate <=> cis-Aconitate + H2O (R01900, EC 4.2.1.3). Catalysed by aconitate hydratase: acn (CDC7B_1278).
11. cis-Aconitate => Citrate. Citrate <=> cis-Aconitate + H2O (R01325, EC 4.2.1.3). Catalysed by aconitate hydratase: acn.
12. Citrate => (3S)-Citryl-CoA. Reaction R01322. No gene is listed for this step.
13. (3S)-Citryl-CoA => Oxaloacetate + Acetyl-CoA. Reaction R00354. No gene is listed for this step.

## Further reactions
  (S)-Methylmalonyl-CoA => (R)-Methylmalonyl-CoA. (R)-Methylmalonyl-CoA <=> (S)-Methylmalonyl-CoA (R02765, EC 5.1.99.1). Catalysed by methylmalonyl-CoA/ethylmalonyl-CoA epimerase: CDC7B_0975.
  (R)-Methylmalonyl-CoA <=> Succinyl-CoA (R00833, EC 5.4.99.2). Catalysed by methylmalonyl-CoA mutase: sbm (CDC7B_1268), CDC7B_1269.
  Acetoacetyl-CoA => Acetyl-CoA. 2 Acetyl-CoA <=> CoA + Acetoacetyl-CoA (R00238, EC 2.3.1.9). Catalysed by acetyl-CoA C-acetyltransferase: fadA (CDC7B_2109).
  Formate + Tetrahydrofolate => 10-Formyltetrahydrofolate. Tetrahydrofolate + Formate + ATP <=> ADP + Orthophosphate + 10-Formyltetrahydrofolate (R00943, EC 6.3.4.3). Catalysed by formate--tetrahydrofolate ligase: fhs (CDC7B_1247).
  10-Formyltetrahydrofolate => 5,10-Methenyltetrahydrofolate. 5,10-Methenyltetrahydrofolate + H2O <=> 10-Formyltetrahydrofolate + H+ (R01655, EC 3.5.4.9). Catalysed by methylenetetrahydrofolate dehydrogenase (NADP+) / methenyltetrahydrofolate cyclohydrolase: folD (CDC7B_0571).
  5,10-Methenyltetrahydrofolate => 5,10-Methylenetetrahydrofolate. 5,10-Methylenetetrahydrofolate + NADP+ <=> 5,10-Methenyltetrahydrofolate + NADPH (R01220, EC 1.5.1.5). Catalysed by methylenetetrahydrofolate dehydrogenase (NADP+) / methenyltetrahydrofolate cyclohydrolase: folD.
  5,10-Methylenetetrahydrofolate => 5-Methyltetrahydrofolate. 5-Methyltetrahydrofolate + NAD+ <=> 5,10-Methylenetetrahydrofolate + NADH + H+ (R07168, EC 1.5.1.54). Catalysed by methylenetetrahydrofolate reductase (NADH): metF (CDC7B_1609).

## Modules complete in this genome
  Phosphate acetyltransferase-acetate kinase pathway, acetyl-CoA => acetate (M00579)
